# Cardiolipin Biosynthesis CL(a-13:0/i-15:0/i-14:0/a-25:0) (SMP0046371, PW047277)

Organism: Homo sapiens
Category: Disease

## Description
Cardiolipin (CL) is an important component of the inner mitochondrial membrane where it constitutes about 20% of the total lipid composition. It is essential for the optimal function of numerous enzymes that are involved in mitochondrial energy metabolism. (Wikipedia) Cardiolipin biosynthesis occurs mainly in the mitochondria, but there also exists an alternative synthesis route for CDP-diacylglycerol that takes place in the endoplasmic reticulum. This second route may supplement this pathway. All membrane-localized enzymes are coloured dark green in the image. First, dihydroxyacetone phosphate (or glycerone phosphate) from glycolysis is used by the cytosolic enzyme glycerol-3-phosphate dehydrogenase [NAD(+)] to synthesize sn-glycerol 3-phosphate. Second, the mitochondrial outer membrane enzyme glycerol-3-phosphate acyltransferase esterifies an acyl-group to the sn-1 position of sn-glycerol 3-phosphate to form 1-acyl-sn-glycerol 3-phosphate (lysophosphatidic acid or LPA). Third, the enzyme 1-acyl-sn-glycerol-3-phosphate acyltransferase converts LPA into phosphatidic acid (PA or 1,2-diacyl-sn-glycerol 3-phosphate) by esterifying an acyl-group to the sn-2 position of the glycerol backbone. PA is then transferred to the inner mitochondrial membrane to continue cardiolipin synthesis. Fourth, magnesium-dependent phosphatidate cytidylyltransferase catalyzes the conversion of PA into CDP-diacylglycerol. Fifth, CDP-diacylglycerol--glycerol-3-phosphate 3-phosphatidyltransferase synthesizes phosphatidylglycerophosphate (PGP). Sixth, phosphatidylglycerophosphatase and protein-tyrosine phosphatase dephosphorylates PGP to form phosphatidylglycerol (PG). Last, cardiolipin synthase catalyzes the synthesis of cardiolipin by transferring a phosphatidyl group from a second CDP-diacylglycerol to PG. It requires a divalent metal cation cofactor. Newly synthesized cardiolipins undergo remodeling, a process carried out by the enzyme tafazzin. A mutated tafazzin gene disrupts this post-synthetic remodeling and causes Barth syndrome (BTHS), an X-linked human disease (PMID: 16973164). BTHS patients seem to lack acyl specificity and consequently, many potential cardiolipin species can exist (PMID: 16226238).

## Reactions and transport
1. NADH + Dihydroxyacetone phosphate + Hydrogen Ion => NAD + Glycerol 3-phosphate; catalysed by Glycerol-3-phosphate dehydrogenase [NAD(+)], cytoplasmic (GPD1)
2. Anteisotridecanoyl-CoA + Glycerol 3-phosphate => Coenzyme A + LPA(a-13:0/0:0); catalysed by Glycerol-3-phosphate acyltransferase 1, mitochondrial (GPAM)
3. Isopentadecanoyl-CoA + LPA(a-13:0/0:0) => Coenzyme A + PA(a-13:0/i-15:0); catalysed by 1-acyl-sn-glycerol-3-phosphate acyltransferase epsilon (AGPAT5)
4. Cytidine triphosphate + PA(a-13:0/i-15:0) => CDP-DG(a-13:0/i-15:0) + Pyrophosphate; catalysed by Phosphatidate cytidylyltransferase 2 (CDS2); EC 2.7.7.41
5. CDP-DG(a-13:0/i-15:0) + Glycerol 3-phosphate => Cytidine monophosphate + PGP(a-13:0/i-15:0); catalysed by CDP-diacylglycerol--glycerol-3-phosphate 3-phosphatidyltransferase, mitochondrial (PGS1); EC 2.7.8.5
6. Water + PGP(a-13:0/i-15:0) => PG(a-13:0/i-15:0) + Phosphate; catalysed by Phosphatidylglycerophosphatase and protein-tyrosine phosphatase 1 (PTPMT1)
7. CDP-DG(i-14:0/a-25:0) + PG(a-13:0/i-15:0) => Cytidine monophosphate + CL(a-13:0/i-15:0/i-14:0/a-25:0); catalysed by Cardiolipin synthase (CRLS1)

## Linked pathways
Glycolysis via Dihydroxyacetone phosphate

## Proteins
Phosphatidate cytidylyltransferase 2 (CDS2, O95674); Cardiolipin synthase (CRLS1, Q9UJA2); CDP-diacylglycerol--glycerol-3-phosphate 3-phosphatidyltransferase, mitochondrial (PGS1, Q32NB8); Glycerol-3-phosphate acyltransferase 1, mitochondrial (GPAM, Q9HCL2); Glycerol-3-phosphate dehydrogenase [NAD(+)], cytoplasmic (GPD1, P21695); Phosphatidylglycerophosphatase and protein-tyrosine phosphatase 1 (PTPMT1, Q8WUK0); 1-acyl-sn-glycerol-3-phosphate acyltransferase epsilon (AGPAT5, Q9NUQ2)

## Metabolites
Anteisotridecanoyl-CoA; CDP-DG(a-13:0/i-15:0); CDP-DG(i-14:0/a-25:0); CL(a-13:0/i-15:0/i-14:0/a-25:0); Coenzyme A; Cytidine monophosphate; Cytidine triphosphate; Dihydroxyacetone phosphate; Glycerol 3-phosphate; Hydrogen Ion; Isopentadecanoyl-CoA; LPA(a-13:0/0:0); NAD; NADH; PA(a-13:0/i-15:0); PG(a-13:0/i-15:0); PGP(a-13:0/i-15:0); Phosphate; Pyrophosphate; Water

## References
PMID 16678169, PMID 21173190, PMID 22409430, PMID 18238778, PMID 16460752, PMID 24549054, PMID 7772607, PMID 14702039, PMID 17974005